One subsystem of O_786 (SysBioChalmers/EnzymeConstrained_humanModels), a genome-scale metabolic model of Homo sapiens: 14 reactions and 4 genes.

1. HMR_7662, EC 3.5.1.12
   biocytin + H2O -> biotin + lysine  (nucleus)
   Genes: BTD

2. HMR_7663, EC 3.5.1.12
   biocytin + H2O -> biotin + lysine  (extracellular)
   Genes: BTD

3. HMR_7661, EC 3.5.1.12
   biocytin + H2O -> biotin + lysine  (cytosol)
   Genes: BTD

4. HMR_7668, EC 6.3.4.9, 6.3.4.10, 6.3.4.11, 6.3.4.15
   ATP + biotin + H+ -> biotinyl-5-AMP + PPi  (cytosol)
   Genes: HLCS

5. HMR_7670, EC 6.3.4.9, 6.3.4.10, 6.3.4.11, 6.3.4.15
   apoC-lys + biotinyl-5-AMP -> AMP + apoC-lys_btn + H+  (cytosol)
   Genes: HLCS

6. HMR_7671, EC 3.4.-.-
   apoC-lys_btn + H2O -> m00185c + biocytin  (cytosol)

7. HMR_7669
   m00185c + lysine -> apoC-lys + H+ + H2O  (cytosol)

8. HMR_7672, EC 6.3.4.14
   apoC-lys_btn + ATP + HCO3- -> ADP + carboxybiotin-carboxyl-carrier + H+ + Pi  (cytosol)
   Genes: ACACB or ACACA

9. HMR_7673, EC 6.4.1.2
   acetyl-CoA + carboxybiotin-carboxyl-carrier -> apoC-lys_btn + malonyl-CoA  (cytosol)
   Genes: ACACB or ACACA

10. Apocarboxylase Formation, Mitochondrial
   lysine + m00185m -> H+ + H2O + apoC-lys  (mitochondria)

11. Holocarboxylase Synthestase (Biotin Protein Ligase), Mitochondrial, EC 3.5.1.12
   apoC-lys + biotinyl-5-AMP -> AMP + H+ + apoC-lys_btn  (mitochondria)
   Genes: HLCS

12. Proteolysis of ApoC-Lys-Biotin, Mitochondrial
   H2O + apoC-lys_btn -> m00185m + biocytin  (mitochondria)

13. Biotinidase (Biotin), Mitochondrial, EC 3.5.1.12
   H2O + biocytin -> lysine + biotin  (mitochondria)
   Genes: BTD
   Evidence: PMID 12459313, 15059618

14. Biotin-[Acetyl Coenzyme A-Carboxylase] Ligase, Mitochondrial, EC 6.3.4.15
   ATP + H+ + biotin -> PPi + biotinyl-5-AMP  (mitochondria)
   Genes: HLCS
   Evidence: PMID 12459313, 7842009

Subsystem: Biotin metabolism